One subsystem of Model Exported from COBRA Toolbox (hongzhonglu/yeast_GEM_multi_omics_analysis), a genome-scale metabolic model of Saccharomyces cerevisiae S288C: 9 reactions and 10 genes.

- 2-dehydropantoate + H+ + NADPH → (R)-pantoate + NADP(+) in the cytoplasm. 2-dehydropantoate 2-reductase, encoded by PAN5 [YHR063C].
- (R)-pantoate + ATP + beta-alanine → (R)-pantothenate + AMP + diphosphate + H+ in the cytoplasm. pantothenate synthase, encoded by PAN6 [YIL145C].
- (R)-pantothenate + ATP → (R)-4'-phosphopantothenic acid + ADP + H+ in the cytoplasm. pantothenate kinase, encoded by CAB1 [YDR531W].
- (R)-4'-phosphopantothenic acid + CTP + L-cysteine → CMP + diphosphate + H+ + N-[(R)-4-phosphonopantothenoyl]-L-cysteine in the cytoplasm. phosphopantothenate-cysteine ligase, encoded by CAB2 [YIL083C].
- H+ + N-[(R)-4-phosphonopantothenoyl]-L-cysteine → CO2 + pantetheine 4'-phosphate in the cytoplasm. phosphopantothenoylcysteine decarboxylase, encoded by CAB3 [YKL088W] and SIS2 [YKR072C] and VHS3 [YOR054C].
- ATP + H+ + pantetheine 4'-phosphate → 3'-dephospho-CoA + diphosphate in the cytoplasm. pantetheine-phosphate adenylyltransferase, encoded by CAB4 [YGR277C].
- 3'-dephospho-CoA + ATP → ADP + CoA + H+ in the cytoplasm. dephospho-CoA kinase, encoded by CAB5 [YDR196C].
- 3-methyl-2-oxobutanoate + 5,10-methylenetetrahydrofolate + H2O → 2-dehydropantoate + THF in the cytoplasm. 3-methyl-2-oxobutanoate hydroxymethyltransferase, encoded by ECM31 [YBR176W].
- ATP + H+ + pantetheine 4'-phosphate → 3'-dephospho-CoA + diphosphate in the cytoplasm. panthetheine-phosphate adenylyltransferase, no gene assigned.

Genes: PAN5, ECM31, CAB4, CAB1, PAN6, CAB2, CAB3, SIS2, VHS3, CAB5

Subsystem: Pantothenate and coa biosynthesis